One subsystem of Lactobacillus crispatus strain VMC1 (Tjmoutinho/Lactobacillus), a genome-scale metabolic model of Lactobacillus crispatus: 97 reactions and 75 genes.
The model file names no subsystems; reactions are grouped by the subsystem or pathway that their identifiers have in BiGG, VMH, KEGG or MetaCyc, so a group may be only a fragment of its pathway.

reaction | equation | compartment | EC | gene rule | PMID
hydrogenase (ubiquinone-8: 2 protons) | 2 H+ [cytosol] + H2 [cytosol] + Ubiquinone-8 [cytosol] -> 2 H+ [extracellular] + Ubiquinol-8 [cytosol] | several | 1.18.99.1 | 47770__SBML_DOTSBML_DOT__peg.43 or 47770__SBML_DOTSBML_DOT__peg.751 | -
L-methionine R-oxide transport via ABC system | H2O [cytosol] + ATP [cytosol] + L-methionine R-oxide [extracellular] -> ADP [cytosol] + Phosphate [cytosol] + H+ [cytosol] + L-methionine R-oxide [cytosol] | several | - | (47770__SBML_DOTSBML_DOT__peg.1710 or 47770__SBML_DOTSBML_DOT__peg.528) and (47770__SBML_DOTSBML_DOT__peg.526 or 47770__SBML_DOTSBML_DOT__peg.760) | -
Lead (Pb+2) ABC transporter | H2O [cytosol] + ATP [cytosol] + Pb [cytosol] -> ADP [cytosol] + Phosphate [cytosol] + H+ [cytosol] + Pb [extracellular] | several | - | 47770__SBML_DOTSBML_DOT__peg.777 or 47770__SBML_DOTSBML_DOT__peg.792 | -
glycine transport in/out via proton symport | Glycine [extracellular] + H+ [extracellular] <-> Glycine [cytosol] + H+ [cytosol] | several | 2.A.3.1.- | 47770__SBML_DOTSBML_DOT__peg.1527 or 47770__SBML_DOTSBML_DOT__peg.2030 | -
oligopeptide-transporting ATPase | H2O [cytosol] + ATP [cytosol] + L-alanylglycine [extracellular] -> ADP [cytosol] + Phosphate [cytosol] + H+ [cytosol] + L-alanylglycine [cytosol] | several | 3.6.3.23, 3.A.1.5.- | (47770__SBML_DOTSBML_DOT__peg.1372 or 47770__SBML_DOTSBML_DOT__peg.192) or (47770__SBML_DOTSBML_DOT__peg.1370 or 47770__SBML_DOTSBML_DOT__peg.194) or (47770__SBML_DOTSBML_DOT__peg.1373 or 47770__SBML_DOTSBML_DOT__peg.193) or (47770__SBML_DOTSBML_DOT__peg.1223 or 47770__SBML_DOTSBML_DOT__peg.1345 or 47770__SBML_DOTSBML_DOT__peg.1369 or 47770__SBML_DOTSBML_DOT__peg.1489 or 47770__SBML_DOTSBML_DOT__peg.1665 or 47770__SBML_DOTSBML_DOT__peg.1783 or 47770__SBML_DOTSBML_DOT__peg.1784 or 47770__SBML_DOTSBML_DOT__peg.1861 or 47770__SBML_DOTSBML_DOT__peg.1862 or 47770__SBML_DOTSBML_DOT__peg.29 or 47770__SBML_DOTSBML_DOT__peg.405 or 47770__SBML_DOTSBML_DOT__peg.734 or 47770__SBML_DOTSBML_DOT__peg.863) | -
Dipeptide transport via ABC system (ala-thr) | H2O [cytosol] + ATP [cytosol] + ala-L-Thr-L [extracellular] -> ADP [cytosol] + Phosphate [cytosol] + H+ [cytosol] + ala-L-Thr-L [cytosol] | several | 3.A.1.5.- | (47770__SBML_DOTSBML_DOT__peg.1372 or 47770__SBML_DOTSBML_DOT__peg.192) or (47770__SBML_DOTSBML_DOT__peg.1370 or 47770__SBML_DOTSBML_DOT__peg.194) or (47770__SBML_DOTSBML_DOT__peg.1373 or 47770__SBML_DOTSBML_DOT__peg.193) or (47770__SBML_DOTSBML_DOT__peg.1223 or 47770__SBML_DOTSBML_DOT__peg.1345 or 47770__SBML_DOTSBML_DOT__peg.1369 or 47770__SBML_DOTSBML_DOT__peg.1489 or 47770__SBML_DOTSBML_DOT__peg.1665 or 47770__SBML_DOTSBML_DOT__peg.1783 or 47770__SBML_DOTSBML_DOT__peg.1784 or 47770__SBML_DOTSBML_DOT__peg.1861 or 47770__SBML_DOTSBML_DOT__peg.1862 or 47770__SBML_DOTSBML_DOT__peg.29 or 47770__SBML_DOTSBML_DOT__peg.405 or 47770__SBML_DOTSBML_DOT__peg.734 or 47770__SBML_DOTSBML_DOT__peg.863) | -
Dipeptide transport via ABC system (ala-glu) | H2O [cytosol] + ATP [cytosol] + ala-L-glu-L [extracellular] -> ADP [cytosol] + Phosphate [cytosol] + H+ [cytosol] + ala-L-glu-L [cytosol] | several | 3.A.1.5.- | (47770__SBML_DOTSBML_DOT__peg.1372 or 47770__SBML_DOTSBML_DOT__peg.192) or (47770__SBML_DOTSBML_DOT__peg.1370 or 47770__SBML_DOTSBML_DOT__peg.194) or (47770__SBML_DOTSBML_DOT__peg.1373 or 47770__SBML_DOTSBML_DOT__peg.193) or (47770__SBML_DOTSBML_DOT__peg.1223 or 47770__SBML_DOTSBML_DOT__peg.1345 or 47770__SBML_DOTSBML_DOT__peg.1369 or 47770__SBML_DOTSBML_DOT__peg.1489 or 47770__SBML_DOTSBML_DOT__peg.1665 or 47770__SBML_DOTSBML_DOT__peg.1783 or 47770__SBML_DOTSBML_DOT__peg.1784 or 47770__SBML_DOTSBML_DOT__peg.1861 or 47770__SBML_DOTSBML_DOT__peg.1862 or 47770__SBML_DOTSBML_DOT__peg.29 or 47770__SBML_DOTSBML_DOT__peg.405 or 47770__SBML_DOTSBML_DOT__peg.734 or 47770__SBML_DOTSBML_DOT__peg.863) | -
salicin transport via PEP:Pyr PTS | Phosphoenolpyruvate [cytosol] + Salicin [extracellular] <-> Pyruvate [cytosol] + Salicin-6P [cytosol] | several | - | 47770__SBML_DOTSBML_DOT__peg.1698 and 47770__SBML_DOTSBML_DOT__peg.1698 and 47770__SBML_DOTSBML_DOT__peg.1698 and 47770__SBML_DOTSBML_DOT__peg.2044 | -
D-glucosamine transport via PEP:Pyr PTS | Phosphoenolpyruvate [cytosol] + GLUM [extracellular] <-> Pyruvate [cytosol] + D-Glucosamine phosphate [cytosol] | several | - | 47770__SBML_DOTSBML_DOT__peg.2044 | -
D-fructose transport via PEP:Pyr PTS | Phosphoenolpyruvate [cytosol] + D-Fructose [extracellular] <-> Pyruvate [cytosol] + D-fructose-1-phosphate [cytosol] | several | - | 47770__SBML_DOTSBML_DOT__peg.1820 and 47770__SBML_DOTSBML_DOT__peg.1820 and 47770__SBML_DOTSBML_DOT__peg.1820 and 47770__SBML_DOTSBML_DOT__peg.2044 | -
mannitol transport via PEP:Pyr PTS | Phosphoenolpyruvate [cytosol] + D-Mannitol [extracellular] <-> Pyruvate [cytosol] + D-mannitol-1-phosphate [cytosol] | several | - | 47770__SBML_DOTSBML_DOT__peg.1722 and 47770__SBML_DOTSBML_DOT__peg.1722 and 47770__SBML_DOTSBML_DOT__peg.1723 and 47770__SBML_DOTSBML_DOT__peg.2044 | -
maltose transport via PEP:Pyr PTS | Phosphoenolpyruvate [cytosol] + Maltose [extracellular] <-> Pyruvate [cytosol] + maltose-6-phosphate [cytosol] | several | - | 47770__SBML_DOTSBML_DOT__peg.2044 | -
sucrose transport via PEP:Pyr PTS | Phosphoenolpyruvate [cytosol] + Sucrose [extracellular] <-> Pyruvate [cytosol] + 6-Phosphosucrose [cytosol] | several | - | 47770__SBML_DOTSBML_DOT__peg.2044 and 47770__SBML_DOTSBML_DOT__peg.938 and 47770__SBML_DOTSBML_DOT__peg.938 | -
Galactitol transport via PEP:Pyr PTS | Phosphoenolpyruvate [cytosol] + Dulcose [extracellular] <-> Pyruvate [cytosol] + Galactitol 1-phosphate [cytosol] | several | - | 47770__SBML_DOTSBML_DOT__peg.2044 | -
N-Acetyl-D-glucosamine transport via PEP:Pyr PTS | Phosphoenolpyruvate [cytosol] + N-Acetyl-D-glucosamine [extracellular] <-> Pyruvate [cytosol] + N-Acetyl-D-glucosamine 6-phosphate [cytosol] | several | - | 47770__SBML_DOTSBML_DOT__peg.2044 | -
arbutin transport via PEP:Pyr PTS | Phosphoenolpyruvate [cytosol] + Ursin [extracellular] <-> Pyruvate [cytosol] + Arbutin-6P [cytosol] | several | - | 47770__SBML_DOTSBML_DOT__peg.1698 and 47770__SBML_DOTSBML_DOT__peg.1698 and 47770__SBML_DOTSBML_DOT__peg.1698 and 47770__SBML_DOTSBML_DOT__peg.2044 | -
D-sorbitol transport via PEP:Pyr PTS | Phosphoenolpyruvate [cytosol] + Sorbitol [extracellular] <-> Pyruvate [cytosol] + Sorbitol 6-phosphate [cytosol] | several | - | 47770__SBML_DOTSBML_DOT__peg.2044 | -
D-mannose transport via PEP:Pyr PTS | Phosphoenolpyruvate [cytosol] + D-Mannose [extracellular] <-> Pyruvate [cytosol] + D-mannose-6-phosphate [cytosol] | several | - | 47770__SBML_DOTSBML_DOT__peg.2034 or (47770__SBML_DOTSBML_DOT__peg.2035 and 47770__SBML_DOTSBML_DOT__peg.2036 and 47770__SBML_DOTSBML_DOT__peg.2036 and 47770__SBML_DOTSBML_DOT__peg.2044) | -
D-glucose transport via PEP:Pyr PTS | D-Glucose [extracellular] + Phosphoenolpyruvate [cytosol] <-> Pyruvate [cytosol] + D-glucose-6-phosphate [cytosol] | several | - | 47770__SBML_DOTSBML_DOT__peg.2044 | -
trehalose transport via PEP:Pyr PTS | Phosphoenolpyruvate [cytosol] + TRHL [extracellular] <-> Pyruvate [cytosol] + Trehalose 6-phosphate [cytosol] | several | - | 47770__SBML_DOTSBML_DOT__peg.1800 and 47770__SBML_DOTSBML_DOT__peg.1800 and 47770__SBML_DOTSBML_DOT__peg.2044 | -
cellobiose transport via PEP:Pyr PTS | Phosphoenolpyruvate [cytosol] + CELB [extracellular] <-> Pyruvate [cytosol] + cellobiose 6-phoshate [cytosol] | several | - | (47770__SBML_DOTSBML_DOT__peg.1070 or 47770__SBML_DOTSBML_DOT__peg.2048 or 47770__SBML_DOTSBML_DOT__peg.353 or 47770__SBML_DOTSBML_DOT__peg.799 or 47770__SBML_DOTSBML_DOT__peg.909 or 47770__SBML_DOTSBML_DOT__peg.910 or 47770__SBML_DOTSBML_DOT__peg.911) or 47770__SBML_DOTSBML_DOT__peg.677 | -
Cadmium-translocating P-type ATPase | H2O [cytosol] + ATP [cytosol] + Cd2+ [cytosol] -> ADP [cytosol] + Phosphate [cytosol] + H+ [cytosol] + Cd2+ [extracellular] | several | 3.6.3.3, 3.6.3.46, 3.A.3.-.- | 47770__SBML_DOTSBML_DOT__peg.777 or 47770__SBML_DOTSBML_DOT__peg.792 | -
ATP phosphohydrolase (glycerol-3-phosphate-importing) | H2O [cytosol] + ATP [cytosol] + Glycerol-3-phosphate [extracellular] -> ADP [cytosol] + Phosphate [cytosol] + H+ [cytosol] + Glycerol-3-phosphate [cytosol] | several | 3.6.3.20, 7.6.2.j | 47770__SBML_DOTSBML_DOT__peg.271 or 47770__SBML_DOTSBML_DOT__peg.269 | -
H2Ot5 | H2O [cytosol] -> H2O [extracellular] | several | - | - | -
oligopeptide-transporting ATPase | H2O [cytosol] + ATP [cytosol] + Cys-Gly [extracellular] -> ADP [cytosol] + Phosphate [cytosol] + H+ [cytosol] + Cys-Gly [cytosol] | several | 3.6.3.23, 3.A.1.5.- | (47770__SBML_DOTSBML_DOT__peg.1372 or 47770__SBML_DOTSBML_DOT__peg.192) or (47770__SBML_DOTSBML_DOT__peg.1370 or 47770__SBML_DOTSBML_DOT__peg.194) or (47770__SBML_DOTSBML_DOT__peg.1373 or 47770__SBML_DOTSBML_DOT__peg.193) or (47770__SBML_DOTSBML_DOT__peg.1223 or 47770__SBML_DOTSBML_DOT__peg.1345 or 47770__SBML_DOTSBML_DOT__peg.1369 or 47770__SBML_DOTSBML_DOT__peg.1489 or 47770__SBML_DOTSBML_DOT__peg.1665 or 47770__SBML_DOTSBML_DOT__peg.1783 or 47770__SBML_DOTSBML_DOT__peg.1784 or 47770__SBML_DOTSBML_DOT__peg.1861 or 47770__SBML_DOTSBML_DOT__peg.1862 or 47770__SBML_DOTSBML_DOT__peg.29 or 47770__SBML_DOTSBML_DOT__peg.405 or 47770__SBML_DOTSBML_DOT__peg.734 or 47770__SBML_DOTSBML_DOT__peg.863) | -
Ammonia transport via diffusion | NH3 [extracellular] <-> NH3 [cytosol] | several | - | 47770__SBML_DOTSBML_DOT__peg.771 | -
oligopeptide-transporting ATPase | H2O [cytosol] + ATP [cytosol] + Gly-Met [extracellular] -> ADP [cytosol] + Phosphate [cytosol] + H+ [cytosol] + Gly-Met [cytosol] | several | 3.6.3.23, 3.A.1.5.- | (47770__SBML_DOTSBML_DOT__peg.1372 or 47770__SBML_DOTSBML_DOT__peg.192) or (47770__SBML_DOTSBML_DOT__peg.1370 or 47770__SBML_DOTSBML_DOT__peg.194) or (47770__SBML_DOTSBML_DOT__peg.1373 or 47770__SBML_DOTSBML_DOT__peg.193) or (47770__SBML_DOTSBML_DOT__peg.1223 or 47770__SBML_DOTSBML_DOT__peg.1345 or 47770__SBML_DOTSBML_DOT__peg.1369 or 47770__SBML_DOTSBML_DOT__peg.1489 or 47770__SBML_DOTSBML_DOT__peg.1665 or 47770__SBML_DOTSBML_DOT__peg.1783 or 47770__SBML_DOTSBML_DOT__peg.1784 or 47770__SBML_DOTSBML_DOT__peg.1861 or 47770__SBML_DOTSBML_DOT__peg.1862 or 47770__SBML_DOTSBML_DOT__peg.29 or 47770__SBML_DOTSBML_DOT__peg.405 or 47770__SBML_DOTSBML_DOT__peg.734 or 47770__SBML_DOTSBML_DOT__peg.863) | -
phosphate-transporting ATPase | H2O [cytosol] + ATP [cytosol] + Phosphate [extracellular] <-> ADP [cytosol] + 2 Phosphate [cytosol] + H+ [cytosol] | several | 3.6.3.27, 3.A.1.7.-, 7.3.2.1 | (47770__SBML_DOTSBML_DOT__peg.1428 or 47770__SBML_DOTSBML_DOT__peg.25) and (47770__SBML_DOTSBML_DOT__peg.1429 or 47770__SBML_DOTSBML_DOT__peg.26) and (47770__SBML_DOTSBML_DOT__peg.23 or 47770__SBML_DOTSBML_DOT__peg.757 or 47770__SBML_DOTSBML_DOT__peg.758) and (47770__SBML_DOTSBML_DOT__peg.24 or 47770__SBML_DOTSBML_DOT__peg.759) | -
nonpolar-amino-acid-transporting ATPase | H2O [cytosol] + ATP [cytosol] + L-Methionine [extracellular] -> ADP [cytosol] + Phosphate [cytosol] + L-Methionine [cytosol] + H+ [cytosol] | several | 3.6.3.22 | (47770__SBML_DOTSBML_DOT__peg.1710 or 47770__SBML_DOTSBML_DOT__peg.528) and (47770__SBML_DOTSBML_DOT__peg.526 or 47770__SBML_DOTSBML_DOT__peg.760) | -
cytochrome oxidase bo3 (ubiquinol-8: 2.5 protons) | 0.5 O2 [cytosol] + 2.5 H+ [cytosol] + Ubiquinol-8 [cytosol] -> H2O [cytosol] + 2.5 H+ [extracellular] + Ubiquinone-8 [cytosol] | several | - | (47770__SBML_DOTSBML_DOT__peg.43 or 47770__SBML_DOTSBML_DOT__peg.751) and 47770__SBML_DOTSBML_DOT__peg.42 | -
zinc transport via ABC system | H2O [cytosol] + ATP [cytosol] + Zn2+ [extracellular] -> ADP [cytosol] + Phosphate [cytosol] + Zn2+ [cytosol] + H+ [cytosol] | several | 3.A.1.15.-, 7.2.2.s | 47770__SBML_DOTSBML_DOT__peg.1823 | -
oligopeptide-transporting ATPase | H2O [cytosol] + ATP [cytosol] + ala-L-asp-L [extracellular] -> ADP [cytosol] + Phosphate [cytosol] + H+ [cytosol] + ala-L-asp-L [cytosol] | several | 3.6.3.23, 3.A.1.5.- | (47770__SBML_DOTSBML_DOT__peg.1372 or 47770__SBML_DOTSBML_DOT__peg.192) or (47770__SBML_DOTSBML_DOT__peg.1370 or 47770__SBML_DOTSBML_DOT__peg.194) or (47770__SBML_DOTSBML_DOT__peg.1373 or 47770__SBML_DOTSBML_DOT__peg.193) or (47770__SBML_DOTSBML_DOT__peg.1223 or 47770__SBML_DOTSBML_DOT__peg.1345 or 47770__SBML_DOTSBML_DOT__peg.1369 or 47770__SBML_DOTSBML_DOT__peg.1489 or 47770__SBML_DOTSBML_DOT__peg.1665 or 47770__SBML_DOTSBML_DOT__peg.1783 or 47770__SBML_DOTSBML_DOT__peg.1784 or 47770__SBML_DOTSBML_DOT__peg.1861 or 47770__SBML_DOTSBML_DOT__peg.1862 or 47770__SBML_DOTSBML_DOT__peg.29 or 47770__SBML_DOTSBML_DOT__peg.405 or 47770__SBML_DOTSBML_DOT__peg.734 or 47770__SBML_DOTSBML_DOT__peg.863) | -
Gly-Phe ABC transporters | H2O [cytosol] + ATP [cytosol] + Gly-Phe [extracellular] -> ADP [cytosol] + Phosphate [cytosol] + H+ [cytosol] + Gly-Phe [cytosol] | several | 3.A.1.5.- | (47770__SBML_DOTSBML_DOT__peg.1372 or 47770__SBML_DOTSBML_DOT__peg.192) or (47770__SBML_DOTSBML_DOT__peg.1370 or 47770__SBML_DOTSBML_DOT__peg.194) or (47770__SBML_DOTSBML_DOT__peg.1373 or 47770__SBML_DOTSBML_DOT__peg.193) or (47770__SBML_DOTSBML_DOT__peg.1223 or 47770__SBML_DOTSBML_DOT__peg.1345 or 47770__SBML_DOTSBML_DOT__peg.1369 or 47770__SBML_DOTSBML_DOT__peg.1489 or 47770__SBML_DOTSBML_DOT__peg.1665 or 47770__SBML_DOTSBML_DOT__peg.1783 or 47770__SBML_DOTSBML_DOT__peg.1784 or 47770__SBML_DOTSBML_DOT__peg.1861 or 47770__SBML_DOTSBML_DOT__peg.1862 or 47770__SBML_DOTSBML_DOT__peg.29 or 47770__SBML_DOTSBML_DOT__peg.405 or 47770__SBML_DOTSBML_DOT__peg.734 or 47770__SBML_DOTSBML_DOT__peg.863) | -
D-serine transport via proton symport | H+ [extracellular] + D-Serine [extracellular] <-> H+ [cytosol] + D-Serine [cytosol] | several | 2.A.3.1.- | 47770__SBML_DOTSBML_DOT__peg.1527 or 47770__SBML_DOTSBML_DOT__peg.2030 | -
4-aminobutyrate/glutamate antiport | L-Glutamate [extracellular] + GABA [cytosol] <-> L-Glutamate [cytosol] + GABA [extracellular] | several | - | 47770__SBML_DOTSBML_DOT__peg.1330 | -
SERt2 | L-Serine [extracellular] + H+ [extracellular] <-> L-Serine [cytosol] + H+ [cytosol] | several | 2.A.42.-.- | 47770__SBML_DOTSBML_DOT__peg.1527 or 47770__SBML_DOTSBML_DOT__peg.2030 | -
D-methionine transport via ABC system | H2O [cytosol] + ATP [cytosol] + D-Methionine [extracellular] -> ADP [cytosol] + Phosphate [cytosol] + H+ [cytosol] + D-Methionine [cytosol] | several | 7.4.2.j | (47770__SBML_DOTSBML_DOT__peg.1710 or 47770__SBML_DOTSBML_DOT__peg.528) and (47770__SBML_DOTSBML_DOT__peg.526 or 47770__SBML_DOTSBML_DOT__peg.760) | -
Gly-Cys ABC transporters | H2O [cytosol] + ATP [cytosol] + Gly-Cys [extracellular] -> ADP [cytosol] + Phosphate [cytosol] + H+ [cytosol] + Gly-Cys [cytosol] | several | 3.A.1.5.- | (47770__SBML_DOTSBML_DOT__peg.1372 or 47770__SBML_DOTSBML_DOT__peg.192) or (47770__SBML_DOTSBML_DOT__peg.1370 or 47770__SBML_DOTSBML_DOT__peg.194) or (47770__SBML_DOTSBML_DOT__peg.1373 or 47770__SBML_DOTSBML_DOT__peg.193) or (47770__SBML_DOTSBML_DOT__peg.1223 or 47770__SBML_DOTSBML_DOT__peg.1345 or 47770__SBML_DOTSBML_DOT__peg.1369 or 47770__SBML_DOTSBML_DOT__peg.1489 or 47770__SBML_DOTSBML_DOT__peg.1665 or 47770__SBML_DOTSBML_DOT__peg.1783 or 47770__SBML_DOTSBML_DOT__peg.1784 or 47770__SBML_DOTSBML_DOT__peg.1861 or 47770__SBML_DOTSBML_DOT__peg.1862 or 47770__SBML_DOTSBML_DOT__peg.29 or 47770__SBML_DOTSBML_DOT__peg.405 or 47770__SBML_DOTSBML_DOT__peg.734 or 47770__SBML_DOTSBML_DOT__peg.863) | -
Xanthine ion-coupled transport | H+ [extracellular] + XAN [extracellular] <-> H+ [cytosol] + XAN [cytosol] | several | 2.A.40.-.- | 47770__SBML_DOTSBML_DOT__peg.884 | -
oligopeptide-transporting ATPase | H2O [cytosol] + ATP [cytosol] + Gly-Gln [extracellular] -> ADP [cytosol] + Phosphate [cytosol] + H+ [cytosol] + Gly-Gln [cytosol] | several | 3.6.3.23, 3.A.1.5.- | (47770__SBML_DOTSBML_DOT__peg.1372 or 47770__SBML_DOTSBML_DOT__peg.192) or (47770__SBML_DOTSBML_DOT__peg.1370 or 47770__SBML_DOTSBML_DOT__peg.194) or (47770__SBML_DOTSBML_DOT__peg.1373 or 47770__SBML_DOTSBML_DOT__peg.193) or (47770__SBML_DOTSBML_DOT__peg.1223 or 47770__SBML_DOTSBML_DOT__peg.1345 or 47770__SBML_DOTSBML_DOT__peg.1369 or 47770__SBML_DOTSBML_DOT__peg.1489 or 47770__SBML_DOTSBML_DOT__peg.1665 or 47770__SBML_DOTSBML_DOT__peg.1783 or 47770__SBML_DOTSBML_DOT__peg.1784 or 47770__SBML_DOTSBML_DOT__peg.1861 or 47770__SBML_DOTSBML_DOT__peg.1862 or 47770__SBML_DOTSBML_DOT__peg.29 or 47770__SBML_DOTSBML_DOT__peg.405 or 47770__SBML_DOTSBML_DOT__peg.734 or 47770__SBML_DOTSBML_DOT__peg.863) | -
riboflavin transport in via proton symport | H+ [extracellular] + Riboflavin [extracellular] <-> H+ [cytosol] + Riboflavin [cytosol] | several | - | 47770__SBML_DOTSBML_DOT__peg.242 | -
ATP phosphohydrolase (disaccharide-importing) | H2O [cytosol] + ATP [cytosol] + Amylotriose [extracellular] -> ADP [cytosol] + Phosphate [cytosol] + H+ [cytosol] + Amylotriose [cytosol] | several | 3.6.3.18 | 47770__SBML_DOTSBML_DOT__peg.141 | -
D-alanine transport via proton symport | H+ [extracellular] + D-Alanine [extracellular] <-> H+ [cytosol] + D-Alanine [cytosol] | several | 2.A.3.1.- | (47770__SBML_DOTSBML_DOT__peg.1527 or 47770__SBML_DOTSBML_DOT__peg.2030) or (47770__SBML_DOTSBML_DOT__peg.1527 or 47770__SBML_DOTSBML_DOT__peg.2030) | -
Na+/malate symporter | L-Malate [extracellular] + Na+ [extracellular] <-> L-Malate [cytosol] + Na+ [cytosol] | several | - | 47770__SBML_DOTSBML_DOT__peg.766 | -
Maltose permease MAL31 | H+ [extracellular] + L-Malate [extracellular] <-> H+ [cytosol] + L-Malate [cytosol] | several | 2.A.56.-.- | 47770__SBML_DOTSBML_DOT__peg.766 | -
Maltose-ABC transport | H2O [cytosol] + ATP [cytosol] + Maltose [extracellular] -> ADP [cytosol] + Phosphate [cytosol] + H+ [cytosol] + Maltose [cytosol] | several | 3.6.3.18, 3.6.3.19, 3.A.1.1.- | 47770__SBML_DOTSBML_DOT__peg.141 | -
Gly-Try ABC transporters | H2O [cytosol] + ATP [cytosol] + Gly-Tyr [extracellular] -> ADP [cytosol] + Phosphate [cytosol] + H+ [cytosol] + Gly-Tyr [cytosol] | several | 3.A.1.5.- | (47770__SBML_DOTSBML_DOT__peg.1372 or 47770__SBML_DOTSBML_DOT__peg.192) or (47770__SBML_DOTSBML_DOT__peg.1370 or 47770__SBML_DOTSBML_DOT__peg.194) or (47770__SBML_DOTSBML_DOT__peg.1373 or 47770__SBML_DOTSBML_DOT__peg.193) or (47770__SBML_DOTSBML_DOT__peg.1223 or 47770__SBML_DOTSBML_DOT__peg.1345 or 47770__SBML_DOTSBML_DOT__peg.1369 or 47770__SBML_DOTSBML_DOT__peg.1489 or 47770__SBML_DOTSBML_DOT__peg.1665 or 47770__SBML_DOTSBML_DOT__peg.1783 or 47770__SBML_DOTSBML_DOT__peg.1784 or 47770__SBML_DOTSBML_DOT__peg.1861 or 47770__SBML_DOTSBML_DOT__peg.1862 or 47770__SBML_DOTSBML_DOT__peg.29 or 47770__SBML_DOTSBML_DOT__peg.405 or 47770__SBML_DOTSBML_DOT__peg.734 or 47770__SBML_DOTSBML_DOT__peg.863) | -
ATP phosphohydrolase (ferric-ion-transporting) | H2O [cytosol] + ATP [cytosol] + fe3 [extracellular] -> ADP [cytosol] + Phosphate [cytosol] + H+ [cytosol] + fe3 [cytosol] | several | 3.6.3.30, 7.2.2.e | - | -
Proton sodium antiport | H+ [cytosol] + Na+ [extracellular] <-> H+ [extracellular] + Na+ [cytosol] | several | - | 47770__SBML_DOTSBML_DOT__peg.210 or 47770__SBML_DOTSBML_DOT__peg.210 | -
manganese transport in via proton symport | Mn2+ [extracellular] + H+ [extracellular] -> Mn2+ [cytosol] + H+ [cytosol] | several | 2.A.55.-.- | 47770__SBML_DOTSBML_DOT__peg.1509 | -
cobalt transport in/out via permease (no H+) | Co2+ [cytosol] <-> Co2+ [extracellular] | several | - | 47770__SBML_DOTSBML_DOT__peg.266 | -
L-methionine S-oxide transport via ABC system | H2O [cytosol] + ATP [cytosol] + L-Methionine S-oxide [extracellular] -> ADP [cytosol] + Phosphate [cytosol] + H+ [cytosol] + L-Methionine S-oxide [cytosol] | several | - | (47770__SBML_DOTSBML_DOT__peg.1710 or 47770__SBML_DOTSBML_DOT__peg.528) and (47770__SBML_DOTSBML_DOT__peg.526 or 47770__SBML_DOTSBML_DOT__peg.760) | -
Transport of a-ketoglutarate, extracellular | 2-Oxoglutarate [extracellular] + H+ [extracellular] <-> 2-Oxoglutarate [cytosol] + H+ [cytosol] | several | 2.A.1.6.- | 47770__SBML_DOTSBML_DOT__peg.766 | -
Mercury (Hg+2) ABC transporter | H2O [cytosol] + ATP [cytosol] + Hg2+ [cytosol] -> ADP [cytosol] + Phosphate [cytosol] + H+ [cytosol] + Hg2+ [extracellular] | several | - | 47770__SBML_DOTSBML_DOT__peg.777 or 47770__SBML_DOTSBML_DOT__peg.792 | -
oligopeptide-transporting ATPase | H2O [cytosol] + ATP [cytosol] + Ala-Leu [extracellular] -> ADP [cytosol] + Phosphate [cytosol] + H+ [cytosol] + Ala-Leu [cytosol] | several | 3.6.3.23, 3.A.1.5.- | (47770__SBML_DOTSBML_DOT__peg.1372 or 47770__SBML_DOTSBML_DOT__peg.192) or (47770__SBML_DOTSBML_DOT__peg.1370 or 47770__SBML_DOTSBML_DOT__peg.194) or (47770__SBML_DOTSBML_DOT__peg.1373 or 47770__SBML_DOTSBML_DOT__peg.193) or (47770__SBML_DOTSBML_DOT__peg.1223 or 47770__SBML_DOTSBML_DOT__peg.1345 or 47770__SBML_DOTSBML_DOT__peg.1369 or 47770__SBML_DOTSBML_DOT__peg.1489 or 47770__SBML_DOTSBML_DOT__peg.1665 or 47770__SBML_DOTSBML_DOT__peg.1783 or 47770__SBML_DOTSBML_DOT__peg.1784 or 47770__SBML_DOTSBML_DOT__peg.1861 or 47770__SBML_DOTSBML_DOT__peg.1862 or 47770__SBML_DOTSBML_DOT__peg.29 or 47770__SBML_DOTSBML_DOT__peg.405 or 47770__SBML_DOTSBML_DOT__peg.734 or 47770__SBML_DOTSBML_DOT__peg.863) | -
oligopeptide-transporting ATPase | H2O [cytosol] + ATP [cytosol] + gly-asp-L [extracellular] -> ADP [cytosol] + Phosphate [cytosol] + H+ [cytosol] + gly-asp-L [cytosol] | several | 3.6.3.23 | (47770__SBML_DOTSBML_DOT__peg.1372 or 47770__SBML_DOTSBML_DOT__peg.192) or (47770__SBML_DOTSBML_DOT__peg.1370 or 47770__SBML_DOTSBML_DOT__peg.194) or (47770__SBML_DOTSBML_DOT__peg.1373 or 47770__SBML_DOTSBML_DOT__peg.193) or (47770__SBML_DOTSBML_DOT__peg.1223 or 47770__SBML_DOTSBML_DOT__peg.1345 or 47770__SBML_DOTSBML_DOT__peg.1369 or 47770__SBML_DOTSBML_DOT__peg.1489 or 47770__SBML_DOTSBML_DOT__peg.1665 or 47770__SBML_DOTSBML_DOT__peg.1783 or 47770__SBML_DOTSBML_DOT__peg.1784 or 47770__SBML_DOTSBML_DOT__peg.1861 or 47770__SBML_DOTSBML_DOT__peg.1862 or 47770__SBML_DOTSBML_DOT__peg.29 or 47770__SBML_DOTSBML_DOT__peg.405 or 47770__SBML_DOTSBML_DOT__peg.734 or 47770__SBML_DOTSBML_DOT__peg.863) | -
cytochrome oxidase bd (menaquinol-8: 2 protons) | 0.5 O2 [cytosol] + 2 H+ [cytosol] + Menaquinol 8 [cytosol] -> H2O [cytosol] + 2 H+ [extracellular] + Menaquinone 8 [cytosol] | several | - | (47770__SBML_DOTSBML_DOT__peg.43 or 47770__SBML_DOTSBML_DOT__peg.751) or 47770__SBML_DOTSBML_DOT__peg.42 | -
Hypoxanthine ion-coupled transport | H+ [extracellular] + HYXN [extracellular] <-> H+ [cytosol] + HYXN [cytosol] | several | - | 47770__SBML_DOTSBML_DOT__peg.1507 | -
Dipeptide transport via ABC system (gly-pro-L) | H2O [cytosol] + ATP [cytosol] + gly-pro-L [extracellular] -> ADP [cytosol] + Phosphate [cytosol] + H+ [cytosol] + gly-pro-L [cytosol] | several | 3.A.1.5.- | (47770__SBML_DOTSBML_DOT__peg.1372 or 47770__SBML_DOTSBML_DOT__peg.192) or (47770__SBML_DOTSBML_DOT__peg.1370 or 47770__SBML_DOTSBML_DOT__peg.194) or (47770__SBML_DOTSBML_DOT__peg.1373 or 47770__SBML_DOTSBML_DOT__peg.193) or (47770__SBML_DOTSBML_DOT__peg.1223 or 47770__SBML_DOTSBML_DOT__peg.1345 or 47770__SBML_DOTSBML_DOT__peg.1369 or 47770__SBML_DOTSBML_DOT__peg.1489 or 47770__SBML_DOTSBML_DOT__peg.1665 or 47770__SBML_DOTSBML_DOT__peg.1783 or 47770__SBML_DOTSBML_DOT__peg.1784 or 47770__SBML_DOTSBML_DOT__peg.1861 or 47770__SBML_DOTSBML_DOT__peg.1862 or 47770__SBML_DOTSBML_DOT__peg.29 or 47770__SBML_DOTSBML_DOT__peg.405 or 47770__SBML_DOTSBML_DOT__peg.734 or 47770__SBML_DOTSBML_DOT__peg.863) | -
maltohexaose transport via ABC system | H2O [cytosol] + ATP [cytosol] + Maltohexaose [extracellular] -> ADP [cytosol] + Phosphate [cytosol] + H+ [cytosol] + Maltohexaose [cytosol] | several | - | 47770__SBML_DOTSBML_DOT__peg.141 | -
Gly-Leu ABC transporters | H2O [cytosol] + ATP [cytosol] + Gly-Leu [extracellular] -> ADP [cytosol] + Phosphate [cytosol] + H+ [cytosol] + Gly-Leu [cytosol] | several | 3.A.1.5.- | (47770__SBML_DOTSBML_DOT__peg.1372 or 47770__SBML_DOTSBML_DOT__peg.192) or (47770__SBML_DOTSBML_DOT__peg.1370 or 47770__SBML_DOTSBML_DOT__peg.194) or (47770__SBML_DOTSBML_DOT__peg.1373 or 47770__SBML_DOTSBML_DOT__peg.193) or (47770__SBML_DOTSBML_DOT__peg.1223 or 47770__SBML_DOTSBML_DOT__peg.1345 or 47770__SBML_DOTSBML_DOT__peg.1369 or 47770__SBML_DOTSBML_DOT__peg.1489 or 47770__SBML_DOTSBML_DOT__peg.1665 or 47770__SBML_DOTSBML_DOT__peg.1783 or 47770__SBML_DOTSBML_DOT__peg.1784 or 47770__SBML_DOTSBML_DOT__peg.1861 or 47770__SBML_DOTSBML_DOT__peg.1862 or 47770__SBML_DOTSBML_DOT__peg.29 or 47770__SBML_DOTSBML_DOT__peg.405 or 47770__SBML_DOTSBML_DOT__peg.734 or 47770__SBML_DOTSBML_DOT__peg.863) | -
O2 transport via diffusion | O2 [extracellular] <-> O2 [cytosol] | several | - | - | -
Dipeptide transport via ABC system (gly-glu) | H2O [cytosol] + ATP [cytosol] + gly-glu-L [extracellular] -> ADP [cytosol] + Phosphate [cytosol] + H+ [cytosol] + gly-glu-L [cytosol] | several | - | (47770__SBML_DOTSBML_DOT__peg.1372 or 47770__SBML_DOTSBML_DOT__peg.192) or (47770__SBML_DOTSBML_DOT__peg.1370 or 47770__SBML_DOTSBML_DOT__peg.194) or (47770__SBML_DOTSBML_DOT__peg.1373 or 47770__SBML_DOTSBML_DOT__peg.193) or (47770__SBML_DOTSBML_DOT__peg.1223 or 47770__SBML_DOTSBML_DOT__peg.1345 or 47770__SBML_DOTSBML_DOT__peg.1369 or 47770__SBML_DOTSBML_DOT__peg.1489 or 47770__SBML_DOTSBML_DOT__peg.1665 or 47770__SBML_DOTSBML_DOT__peg.1783 or 47770__SBML_DOTSBML_DOT__peg.1784 or 47770__SBML_DOTSBML_DOT__peg.1861 or 47770__SBML_DOTSBML_DOT__peg.1862 or 47770__SBML_DOTSBML_DOT__peg.29 or 47770__SBML_DOTSBML_DOT__peg.405 or 47770__SBML_DOTSBML_DOT__peg.734 or 47770__SBML_DOTSBML_DOT__peg.863) | -
oligopeptide-transporting ATPase | H2O [cytosol] + ATP [cytosol] + Ala-Gln [extracellular] -> ADP [cytosol] + Phosphate [cytosol] + H+ [cytosol] + Ala-Gln [cytosol] | several | 3.6.3.23, 3.A.1.5.- | (47770__SBML_DOTSBML_DOT__peg.1372 or 47770__SBML_DOTSBML_DOT__peg.192) or (47770__SBML_DOTSBML_DOT__peg.1370 or 47770__SBML_DOTSBML_DOT__peg.194) or (47770__SBML_DOTSBML_DOT__peg.1373 or 47770__SBML_DOTSBML_DOT__peg.193) or (47770__SBML_DOTSBML_DOT__peg.1223 or 47770__SBML_DOTSBML_DOT__peg.1345 or 47770__SBML_DOTSBML_DOT__peg.1369 or 47770__SBML_DOTSBML_DOT__peg.1489 or 47770__SBML_DOTSBML_DOT__peg.1665 or 47770__SBML_DOTSBML_DOT__peg.1783 or 47770__SBML_DOTSBML_DOT__peg.1784 or 47770__SBML_DOTSBML_DOT__peg.1861 or 47770__SBML_DOTSBML_DOT__peg.1862 or 47770__SBML_DOTSBML_DOT__peg.29 or 47770__SBML_DOTSBML_DOT__peg.405 or 47770__SBML_DOTSBML_DOT__peg.734 or 47770__SBML_DOTSBML_DOT__peg.863) | -
Uracil permease | H+ [extracellular] + Uracil [extracellular] <-> H+ [cytosol] + Uracil [cytosol] | several | 2.A.40.-.- | 47770__SBML_DOTSBML_DOT__peg.1667 | -
ATP phosphohydrolase (polar-amino-acid-importing) | H2O [cytosol] + ATP [cytosol] + L-Glutamine [extracellular] -> ADP [cytosol] + Phosphate [cytosol] + L-Glutamine [cytosol] + H+ [cytosol] | several | 3.6.3.21, 7.4.2.1 | 47770__SBML_DOTSBML_DOT__peg.314 | -
Dipeptide transport via ABC system (met-ala) | H2O [cytosol] + ATP [cytosol] + met-L-ala-L [extracellular] -> ADP [cytosol] + Phosphate [cytosol] + H+ [cytosol] + met-L-ala-L [cytosol] | several | 3.A.1.5.- | (47770__SBML_DOTSBML_DOT__peg.1372 or 47770__SBML_DOTSBML_DOT__peg.192) or (47770__SBML_DOTSBML_DOT__peg.1370 or 47770__SBML_DOTSBML_DOT__peg.194) or (47770__SBML_DOTSBML_DOT__peg.1373 or 47770__SBML_DOTSBML_DOT__peg.193) or (47770__SBML_DOTSBML_DOT__peg.1223 or 47770__SBML_DOTSBML_DOT__peg.1345 or 47770__SBML_DOTSBML_DOT__peg.1369 or 47770__SBML_DOTSBML_DOT__peg.1489 or 47770__SBML_DOTSBML_DOT__peg.1665 or 47770__SBML_DOTSBML_DOT__peg.1783 or 47770__SBML_DOTSBML_DOT__peg.1784 or 47770__SBML_DOTSBML_DOT__peg.1861 or 47770__SBML_DOTSBML_DOT__peg.1862 or 47770__SBML_DOTSBML_DOT__peg.29 or 47770__SBML_DOTSBML_DOT__peg.405 or 47770__SBML_DOTSBML_DOT__peg.734 or 47770__SBML_DOTSBML_DOT__peg.863) | -
Dipeptide transport via ABC system (gly-asn) | H2O [cytosol] + ATP [cytosol] + gly-asn-L [extracellular] -> ADP [cytosol] + Phosphate [cytosol] + H+ [cytosol] + gly-asn-L [cytosol] | several | 3.A.1.5.- | (47770__SBML_DOTSBML_DOT__peg.1372 or 47770__SBML_DOTSBML_DOT__peg.192) or (47770__SBML_DOTSBML_DOT__peg.1370 or 47770__SBML_DOTSBML_DOT__peg.194) or (47770__SBML_DOTSBML_DOT__peg.1373 or 47770__SBML_DOTSBML_DOT__peg.193) or (47770__SBML_DOTSBML_DOT__peg.1223 or 47770__SBML_DOTSBML_DOT__peg.1345 or 47770__SBML_DOTSBML_DOT__peg.1369 or 47770__SBML_DOTSBML_DOT__peg.1489 or 47770__SBML_DOTSBML_DOT__peg.1665 or 47770__SBML_DOTSBML_DOT__peg.1783 or 47770__SBML_DOTSBML_DOT__peg.1784 or 47770__SBML_DOTSBML_DOT__peg.1861 or 47770__SBML_DOTSBML_DOT__peg.1862 or 47770__SBML_DOTSBML_DOT__peg.29 or 47770__SBML_DOTSBML_DOT__peg.405 or 47770__SBML_DOTSBML_DOT__peg.734 or 47770__SBML_DOTSBML_DOT__peg.863) | -
Potassium uptake | K+ [extracellular] <-> K+ [cytosol] | several | 1.A.1.-.- | 47770__SBML_DOTSBML_DOT__peg.1364 | -
oligopeptide-transporting ATPase | H2O [cytosol] + ATP [cytosol] + Ala-His [extracellular] -> ADP [cytosol] + Phosphate [cytosol] + H+ [cytosol] + Ala-His [cytosol] | several | 3.6.3.23, 3.A.1.5.- | (47770__SBML_DOTSBML_DOT__peg.1372 or 47770__SBML_DOTSBML_DOT__peg.192) or (47770__SBML_DOTSBML_DOT__peg.1370 or 47770__SBML_DOTSBML_DOT__peg.194) or (47770__SBML_DOTSBML_DOT__peg.1373 or 47770__SBML_DOTSBML_DOT__peg.193) or (47770__SBML_DOTSBML_DOT__peg.1223 or 47770__SBML_DOTSBML_DOT__peg.1345 or 47770__SBML_DOTSBML_DOT__peg.1369 or 47770__SBML_DOTSBML_DOT__peg.1489 or 47770__SBML_DOTSBML_DOT__peg.1665 or 47770__SBML_DOTSBML_DOT__peg.1783 or 47770__SBML_DOTSBML_DOT__peg.1784 or 47770__SBML_DOTSBML_DOT__peg.1861 or 47770__SBML_DOTSBML_DOT__peg.1862 or 47770__SBML_DOTSBML_DOT__peg.29 or 47770__SBML_DOTSBML_DOT__peg.405 or 47770__SBML_DOTSBML_DOT__peg.734 or 47770__SBML_DOTSBML_DOT__peg.863) | -
thiamine transport via ABC system | H2O [cytosol] + ATP [cytosol] + Thiamin [extracellular] -> ADP [cytosol] + Phosphate [cytosol] + H+ [cytosol] + Thiamin [cytosol] | several | 7.6.2.p | 47770__SBML_DOTSBML_DOT__peg.1570 and 47770__SBML_DOTSBML_DOT__peg.1571 | -
CO2 transporter via diffusion | CO2 [extracellular] <-> CO2 [cytosol] | several | - | - | -
L-lysine reversible transport via proton symport | L-Lysine [extracellular] + H+ [extracellular] -> L-Lysine [cytosol] + H+ [cytosol] | several | - | - | -
folate transport via proton simport | H+ [extracellular] + Folate [extracellular] -> H+ [cytosol] + Folate [cytosol] | several | - | - | -
Menaquinone transport | Menaquinone 7 [extracellular] -> Menaquinone 7 [cytosol] | several | - | - | -
chlorideion transport out via diffusion | Cl- [extracellular] -> Cl- [cytosol] | several | - | - | -
spermidine transport via ABC system | H2O [cytosol] + ATP [cytosol] + Spermidine [extracellular] -> ADP [cytosol] + Phosphate [cytosol] + H+ [cytosol] + Spermidine [cytosol] | several | 3.6.3.31 | - | -
NADP transporter | NADP [extracellular] -> NADP [cytosol] | several | - | - | -
M-diaminopimelic acid ABC transport | H2O [cytosol] + ATP [cytosol] + meso-2,6-Diaminopimelate [extracellular] -> ADP [cytosol] + Phosphate [cytosol] + H+ [cytosol] + meso-2,6-Diaminopimelate [cytosol] | several | 7.4.2.- | - | -
Guanosine ion-coupled transport | H+ [extracellular] + Guanosine [extracellular] -> H+ [cytosol] + Guanosine [cytosol] | several | - | - | -
calcium transport in/out via proton antiporter | Ca2+ [extracellular] + H+ [cytosol] -> Ca2+ [cytosol] + H+ [extracellular] | several | 2.A.19.-.- | - | -
Cobinamide transport via ABC system | H2O [cytosol] + ATP [cytosol] + Cobinamide [extracellular] -> ADP [cytosol] + Phosphate [cytosol] + H+ [cytosol] + Cobinamide [cytosol] | several | 7.6.2.g | - | -
sulfate transport in via proton symport | Sulfate [extracellular] + H+ [extracellular] -> Sulfate [cytosol] + H+ [cytosol] | several | 2.A.53.-.- | - | -
ATP-dependent permease AUS1 | Lanosterol [extracellular] -> Lanosterol [cytosol] | several | - | - | -
Dephospho-CoA transporter | 2 H+ [extracellular] + Dephospho-CoA [extracellular] -> 2 H+ [cytosol] + Dephospho-CoA [cytosol] | several | - | - | -
Branched chain amino acid:H+ symporter (Isoleucine) | H+ [extracellular] + L-Isoleucine [extracellular] -> H+ [cytosol] + L-Isoleucine [cytosol] | several | - | - | -
Heme transport via ABC system | H2O [cytosol] + ATP [cytosol] + Heme [extracellular] -> ADP [cytosol] + Phosphate [cytosol] + Heme [cytosol] + H+ [cytosol] | several | - | - | -
putrescine transport via ABC system | H2O [cytosol] + ATP [cytosol] + Putrescine [extracellular] -> ADP [cytosol] + Phosphate [cytosol] + H+ [cytosol] + Putrescine [cytosol] | several | 3.6.3.31 | - | -
Octadecanoate transport via proton symport | H+ [extracellular] + ocdca [extracellular] -> H+ [cytosol] + ocdca [cytosol] | several | - | - | -
CoA transporter | CoA [extracellular] -> CoA [cytosol] | several | - | - | -
L-valine transport in via proton symport | H+ [extracellular] + L-Valine [extracellular] -> H+ [cytosol] + L-Valine [cytosol] | several | - | - | -
ARGt2 | L-Arginine [extracellular] + H+ [extracellular] -> L-Arginine [cytosol] + H+ [cytosol] | several | - | - | -
L-tryptophan transport in via proton symport | L-Tryptophan [extracellular] + H+ [extracellular] -> L-Tryptophan [cytosol] + H+ [cytosol] | several | 2.A.3.1.- | - | -
Copper transport via ABC system | H2O [cytosol] + ATP [cytosol] + Cu2+ [extracellular] -> ADP [cytosol] + Phosphate [cytosol] + Cu2+ [cytosol] + H+ [cytosol] | several | - | 47770__SBML_DOTSBML_DOT__peg.777 or 47770__SBML_DOTSBML_DOT__peg.792 | -
Copper-transporting ATPase | H2O [cytosol] + ATP [cytosol] + Cu2+ [cytosol] -> ADP [cytosol] + Phosphate [cytosol] + Cu2+ [extracellular] + H+ [cytosol] | several | 3.6.3.-, 3.6.3.4, 3.A.3.-.- | 47770__SBML_DOTSBML_DOT__peg.777 or 47770__SBML_DOTSBML_DOT__peg.792 | -
Mg2+-importing ATPase | H2O [cytosol] + ATP [cytosol] + Mg [extracellular] -> ADP [cytosol] + Phosphate [cytosol] + H+ [cytosol] + Mg [cytosol] | several | 3.6.3.2, 7.2.2.m | - | -
magnesium transport in/out via permease (no H+) | Mg [cytosol] <-> Mg [extracellular] | several | 1.A.35.-.- | 47770__SBML_DOTSBML_DOT__peg.266 | -

Genes: 47770__SBML_DOTSBML_DOT__peg.43, 47770__SBML_DOTSBML_DOT__peg.751, 47770__SBML_DOTSBML_DOT__peg.1710, 47770__SBML_DOTSBML_DOT__peg.528, 47770__SBML_DOTSBML_DOT__peg.526, 47770__SBML_DOTSBML_DOT__peg.760, 47770__SBML_DOTSBML_DOT__peg.777, 47770__SBML_DOTSBML_DOT__peg.792, 47770__SBML_DOTSBML_DOT__peg.1527, 47770__SBML_DOTSBML_DOT__peg.2030, 47770__SBML_DOTSBML_DOT__peg.1372, 47770__SBML_DOTSBML_DOT__peg.192, 47770__SBML_DOTSBML_DOT__peg.1370, 47770__SBML_DOTSBML_DOT__peg.194, 47770__SBML_DOTSBML_DOT__peg.1373, 47770__SBML_DOTSBML_DOT__peg.193, 47770__SBML_DOTSBML_DOT__peg.1223, 47770__SBML_DOTSBML_DOT__peg.1345, 47770__SBML_DOTSBML_DOT__peg.1369, 47770__SBML_DOTSBML_DOT__peg.1489, 47770__SBML_DOTSBML_DOT__peg.1665, 47770__SBML_DOTSBML_DOT__peg.1783, 47770__SBML_DOTSBML_DOT__peg.1784, 47770__SBML_DOTSBML_DOT__peg.1861, 47770__SBML_DOTSBML_DOT__peg.1862, 47770__SBML_DOTSBML_DOT__peg.29, 47770__SBML_DOTSBML_DOT__peg.405, 47770__SBML_DOTSBML_DOT__peg.734, 47770__SBML_DOTSBML_DOT__peg.863, 47770__SBML_DOTSBML_DOT__peg.1698, 47770__SBML_DOTSBML_DOT__peg.2044, 47770__SBML_DOTSBML_DOT__peg.1820, 47770__SBML_DOTSBML_DOT__peg.271, 47770__SBML_DOTSBML_DOT__peg.269, 47770__SBML_DOTSBML_DOT__peg.1722, 47770__SBML_DOTSBML_DOT__peg.1723, 47770__SBML_DOTSBML_DOT__peg.771, 47770__SBML_DOTSBML_DOT__peg.1428, 47770__SBML_DOTSBML_DOT__peg.25, 47770__SBML_DOTSBML_DOT__peg.1429, 47770__SBML_DOTSBML_DOT__peg.26, 47770__SBML_DOTSBML_DOT__peg.23, 47770__SBML_DOTSBML_DOT__peg.757, 47770__SBML_DOTSBML_DOT__peg.758, 47770__SBML_DOTSBML_DOT__peg.24, 47770__SBML_DOTSBML_DOT__peg.759, 47770__SBML_DOTSBML_DOT__peg.42, 47770__SBML_DOTSBML_DOT__peg.1823, 47770__SBML_DOTSBML_DOT__peg.938, 47770__SBML_DOTSBML_DOT__peg.1330, 47770__SBML_DOTSBML_DOT__peg.884, 47770__SBML_DOTSBML_DOT__peg.242, 47770__SBML_DOTSBML_DOT__peg.141, 47770__SBML_DOTSBML_DOT__peg.766, 47770__SBML_DOTSBML_DOT__peg.2034, 47770__SBML_DOTSBML_DOT__peg.2035, 47770__SBML_DOTSBML_DOT__peg.2036, 47770__SBML_DOTSBML_DOT__peg.210, 47770__SBML_DOTSBML_DOT__peg.1509, 47770__SBML_DOTSBML_DOT__peg.266, 47770__SBML_DOTSBML_DOT__peg.1800, 47770__SBML_DOTSBML_DOT__peg.1507, 47770__SBML_DOTSBML_DOT__peg.1667, 47770__SBML_DOTSBML_DOT__peg.314, 47770__SBML_DOTSBML_DOT__peg.1364, 47770__SBML_DOTSBML_DOT__peg.1570, 47770__SBML_DOTSBML_DOT__peg.1571, 47770__SBML_DOTSBML_DOT__peg.1070, 47770__SBML_DOTSBML_DOT__peg.2048, 47770__SBML_DOTSBML_DOT__peg.353, 47770__SBML_DOTSBML_DOT__peg.799, 47770__SBML_DOTSBML_DOT__peg.909, 47770__SBML_DOTSBML_DOT__peg.910, 47770__SBML_DOTSBML_DOT__peg.911, 47770__SBML_DOTSBML_DOT__peg.677

Subsystem: Transport